Fructose and mannose metabolism in Alistipes sp. cv1 (metagenomic species pangenome msp_0324)
Subsystem of Gut microbiome atlas model msp_0324, a genome-scale metabolic model of Alistipes sp. cv1 (metagenomic species pangenome msp_0324). It holds 14 reactions.
The model file names no subsystems; reactions are grouped by the subsystem or pathway that their identifiers have in BiGG, VMH, KEGG or MetaCyc, so a group may be only a fragment of its pathway.

1. L-Fuculose-1-phosphate lactaldehyde-lyase (rxn01620), EC 4.1.2.17
   L-Fuculose1-phosphate <-> Glycerone-phosphate + L-Lactaldehyde  (cytosol)

2. L-Rhamnulose-1-phosphate lactaldehyde-lyase (rxn01621), EC 4.1.2.19
   L-Rhamnulose 1-phosphate <-> Glycerone-phosphate + L-Lactaldehyde  (cytosol)

3. L-Rhamnose ketol-isomerase (rxn01761), EC 5.3.1.14
   L-Rhamnose <-> L-Rhamnulose  (cytosol)

4. ATP:L-rhamnulose 1-phosphotransferase (rxn02161), EC 2.7.1.5
   ATP + L-Rhamnulose <-> ADP + L-Rhamnulose 1-phosphate  (cytosol)

5. D-Sorbitol:(acceptor) 1-oxidoreductase (rxn02092), EC 1.1.99.21
   FAD + Sorbitol <-> L-Sorbose + FADH2  (cytosol)

6. ATP:6-deoxy-L-galactose 1-phosphotransferase (rxn02262), EC 2.7.1.52
   ATP + L-Fucose <-> ADP + L-Fucose 1-phosphate  (cytosol)

7. rxn02313, EC 1.1.1.-
   NADPH + H+ + L-Sorbose 1P -> NADP + Sorbitol 6-phosphate  (cytosol)

8. D-sorbitol-6-phosphate:NAD 2-oxidoreductase (rxn03886), EC 1.1.1.140
   NAD + Sorbitol 6-phosphate <-> NADH + H+ + D-fructose-6-phosphate  (cytosol)

9. Protein-N(pai)-phosphohistidine:sugar N(pai)-phosphotransferase (rxn06201), EC 2.7.1.69
   H+ + D-Mannose + Protein N-pros-phosphohistidine -> D-mannose-6-phosphate + Protein histidine  (cytosol)

10. D-Mannose 6-phosphate 1,6-phosphomutase (rxn01329), EC 5.4.2.8
   D-mannose-6-phosphate <-> D-Mannose1-phosphate  (cytosol)

11. GTP:alpha-D-mannose-1-phosphate guanylyltransferase (rxn00641), EC 2.7.7.13
   GTP + D-Mannose1-phosphate <-> PPi + GDP-mannose  (cytosol)

12. Protein-N(pai)-phosphohistidine:sugar N(pai)-phosphotransferase (rxn06348), EC 2.7.1.69
   H+ + D-Fructose + Protein N-pros-phosphohistidine -> D-fructose-1-phosphate + Protein histidine  (cytosol)

13. ATP:D-fructose-1-phosphate 6-phosphotransferase (rxn01492), EC 2.7.1.56
   ATP + D-fructose-1-phosphate -> ADP + D-fructose-1,6-bisphosphate  (cytosol)

14. D-Fructose 1-phosphate D-glyceraldehyde-3-phosphate-lyase (rxn01870), EC 4.1.2.13
   D-fructose-1-phosphate -> Glycerone-phosphate + D-Glyceraldehyde  (cytosol)